One subsystem of filtered-Reactions.tbl (DriesClose/Validation-PaRMMoSaHN), a genome-scale metabolic model of an organism or community that the file does not name: 19 reactions and 10 genes.

reaction | equation | compartment | EC | gene rule | PMID
acetyl-CoA:phosphate acetyltransferase | Phosphate + Acetyl-CoA ⇌ CoA + Acetylphosphate | cytosol | 2.3.1.8 | BPNJPA_08640 | -
ATP:acetate phosphotransferase | ATP + Acetate ⇌ ADP + Acetylphosphate | cytosol | 2.7.2.1 | BPNJPA_08635 | -
Ethanol:NAD+ oxidoreductase | NAD + Ethanol ⇌ H+ + NADH + Acetaldehyde | cytosol | 1.1.1.1 | BPNJPA_00800 | -
Glycerol:NAD+ oxidoreductase | NAD + Glycerol ⇌ H+ + NADH + D-Glyceraldehyde | cytosol | 1.1.1.1 | BPNJPA_00280 or BPNJPA_00800 or BPNJPA_09320 or BPNJPA_12300 | -
Retinol:NAD+ oxidoreductase | NAD + Retinol ⇌ H+ + NADH + Retinal | cytosol | 1.1.1.1 | BPNJPA_00800 | -
Propane-1,3-diol:NAD+ 1-oxidoreductase | H+ + NADH + Propanal ⇌ NAD + Optal | cytosol | 1.1.1.1 | BPNJPA_00800 or BPNJPA_01710 or BPNJPA_01715 or BPNJPA_07535 or BPNJPA_14555 | -
Phenylethylalcohol:NAD+ oxidoreductase | NAD + 2-phenylethanol ⇌ H+ + NADH + alpha-Tolualdehyde | cytosol | 1.1.1.1 | BPNJPA_00800 | -
4-Hydroxyphenylethanol:NAD+ oxidoreductase | NAD + Tyrosol ⇌ H+ + NADH + 4-Hydroxyphenylacetaldehyde | cytosol | 1.1.1.1 | BPNJPA_00800 | -
rxn03282 | NAD + 5beta-Cholestane-3alpha,7alpha,26-triol ⇌ H+ + NADH + 3alpha,7alpha-Dihydroxy-5beta-cholestan-26-al | cytosol | 1.1.1.1 | BPNJPA_00800 | -
3,4-Dihydroxyphenylethyleneglycol:NAD+ oxidoreductase | NAD + 3,4-Dihydroxyphenylethyleneglycol ⇌ H+ + NADH + 3,4-Dihydroxymandelaldehyde | cytosol | 1.1.1.1 | BPNJPA_00800 | -
3-Methylbutanol:NAD(P) oxidoreductase | NAD + Isoamyl alcohol ⇌ H+ + NADH + 3-Methylbutanal | cytosol | 1.1.1.1 | BPNJPA_00800 | -
1-hydroxymethylnaphthalene:NAD+ oxidoreductase | NAD + 1-Naphthalenemethanol ⇌ H+ + NADH + 1-Naphthaldehyde | cytosol | 1.1.1.1 | BPNJPA_00800 | -
(2-naphthyl)methanol:NAD+ oxidoreductase | NAD + (2-Naphthyl)methanol ⇌ H+ + NADH + 2-Naphthaldehyde | cytosol | 1.1.1.1 | BPNJPA_00800 | -
Trichloroethanol:NAD+ oxidoreductase | H+ + NADH + Chloral hydrate → H2O + NAD + Trichloroethanol | cytosol | 1.1.1.1 | BPNJPA_00800 | -
alcophosphamide:NAD+ oxidoreductase | H+ + NADH + Aldophosphamide ⇌ NAD + Alcophosphamide | cytosol | 1.1.1.1 | BPNJPA_00800 | -
2-phenyl-1,3-propanediol monocarbamate:NAD+ oxidoreductase | NAD + 2-Phenyl-1,3-propanediol monocarbamate ⇌ H+ + NADH + 3-Carbamoyl-2-phenylpropionaldehyde | cytosol | 1.1.1.1 | BPNJPA_00800 | -
4-hydroxy-5-phenyltetrahydro-1,3-oxazin-2-one:NAD+ oxidoreductase | NAD + 4-Hydroxy-5-phenyltetrahydro-1,3-oxazin-2-one ⇌ H+ + NADH + 5-Phenyl-1,3-oxazinane-2,4-dione | cytosol | 1.1.1.1 | BPNJPA_00800 | -
trans-3-Chloro-2-propene-1-ol:NAD+ oxidoreductase | NAD + trans-3-Chloro-2-propene-1-ol ⇌ H+ + NADH + 3-Chloroallyl aldehyde | cytosol | 1.1.1.1 | BPNJPA_00800 | -
cis-3-Chloro-2-propene-1-ol:NAD+ oxidoreductase | NAD + cis-3-Chloro-2-propene-1-ol ⇌ H+ + NADH + cis-3-Chloroallyl aldehyde | cytosol | 1.1.1.1 | BPNJPA_00800 | -

Genes: BPNJPA_08640, BPNJPA_08635, BPNJPA_00800, BPNJPA_00280, BPNJPA_09320, BPNJPA_12300, BPNJPA_01710, BPNJPA_01715, BPNJPA_07535, BPNJPA_14555

Subsystem: ethanolamine utilization